One subsystem of AGORA2 Helicobacter pylori HP250BSi, a genome-scale metabolic model of Helicobacter pylori HP250BSi, version 2.01: 12 reactions and 18 genes.
Reactions are grouped by the subsystem they have in other AGORA2 strains.

reaction | equation | compartment | EC | gene rule | PMID
Acetyl Coenzyme A C-Acetyltransferase | 2 Acetyl-CoA <-> Acetoacetyl-CoA + CoA | cytoplasm | 2.3.1.9 | HMPREF1447_RS02725 or WP_025448359.1 or HMPREF1447_RS02725 | -
anthranilate synthase | chorismate + L-glutamine -> anthranilate + L-glutamate + H+ + Pyruvate | cytoplasm | 4.1.3.27 | 1159075.3.204_2.peg or 1159075.3.205_1.peg | -
anthranilate phosphoribosyltransferase | anthranilate + 5-Phospho-alpha-D-ribose 1-diphosphate -> Diphosphate + N-(5-Phospho-D-ribosyl)anthranilate | cytoplasm | 2.4.2.18 | 1159075.3.203_5.peg | -
phosphoribosylanthranilate isomerase | N-(5-Phospho-D-ribosyl)anthranilate <-> 1-(2-Carboxyphenylamino)-1-deoxy-D-ribulose 5-phosphate | cytoplasm | 5.3.1.24 | 1159075.3.202_9_6.peg | -
indole-3-glycerol-phosphate synthase | 1-(2-Carboxyphenylamino)-1-deoxy-D-ribulose 5-phosphate + H+ -> C-(3-Indolyl)-glycerol 3-phosphate + CO2 + H2O | cytoplasm | 4.1.1.48 | 1159075.3.202_9_6.peg | -
tryptophan synthase (indoleglycerol phosphate) | C-(3-Indolyl)-glycerol 3-phosphate + L-serine -> Glyceraldehyde 3-phosphate + H2O + L-tryptophan | cytoplasm | 4.2.1.20 | 1159075.3.200_10.peg or 1159075.3.201_11.peg | -
(1S,2R)-1-C-(indol-3-yl)glycerol 3-phosphate | C-(3-Indolyl)-glycerol 3-phosphate <-> Glyceraldehyde 3-phosphate + Indole | cytoplasm | 4.2.1.20 | (HMPREF1447_RS03730 and HMPREF1447_RS03725) or HMPREF1447_RS02405 | -
tryptophan synthase (indole) | Indole + L-serine -> H2O + L-tryptophan | cytoplasm | 4.2.1.122, 4.2.1.20 | (HMPREF1447_RS03730 and HMPREF1447_RS03725) or HMPREF1447_RS02405 | -
anthranilate synthase 2 | chorismate + Ammonium -> anthranilate + H2O + H+ + Pyruvate | cytoplasm | 4.1.3.27 | HMPREF1447_RS03745 and HMPREF1447_RS03750 | -
5-(2-Formylethyl)-4,6-dihydroxypicolinate: NADP+ Oxidoreductase | 5-(beta-Formylethyl)-4,6-dihydroxypicolinate + H2O + NADP+ <-> 5-(beta-Carboxyethyl)-4,6-dihydroxypicolinate + 2 H+ + NADPH | cytoplasm | - | WP_001949375.1 or HMPREF1447_RS00405 | -
5-(2-Formylethyl)-4,6-dihydroxypicolinate: NAD+ Oxidoreductase | 5-(beta-Formylethyl)-4,6-dihydroxypicolinate + H2O + NAD+ <-> 5-(beta-Carboxyethyl)-4,6-dihydroxypicolinate + 2 H+ + NADH | cytoplasm | - | HMPREF1447_RS00405 or WP_001949375.1 | -
Catalase | 2 3-hydroxyanthranilate + 4 O2 -> Cinnavalininate + 2 Hydrogen peroxide + 4 H+ + 2 superoxide | cytoplasm | 1.11.1.6 | HMPREF1447_RS04520 or HMPREF1447_RS04695 or WP_001949800.1 | -

Subsystem: Tryptophan metabolism